# Cardiolipin Biosynthesis CL(14:0/20:4(8Z,11Z,14Z,17Z)/20:4(8Z,11Z,14Z,17Z)/20:4(8Z,11Z,14Z,17Z)) (SMP0083353, PW084371)

Organism: Caenorhabditis elegans
Category: Metabolic

## Reactions and transport
1. NADH + Dihydroxyacetone phosphate + Hydrogen Ion => NAD + Glycerol 3-phosphate; catalyst: Glycerol-3-phosphate dehydrogenase [NAD(+)], cytoplasmic (gpdh-2)
2. Tetradecanoyl-CoA + Glycerol 3-phosphate => Coenzyme A + LPA(14:0/0:0); catalyst: Probable glycerol-3-phosphate acyltransferase, mitochondrial (acl-6)
3. LPA(14:0/0:0) + Eicosatetraenoyl-CoA => Coenzyme A + PA(14:0/20:4(8Z,11Z,14Z,17Z)); catalyst: Putative 1-acyl-sn-glycerol-3-phosphate acyltransferase acl-1 (acl-1)
4. Transport: PA(14:0/20:4(8Z,11Z,14Z,17Z)) [Mitochondrial Outer Membrane] => PA(14:0/20:4(8Z,11Z,14Z,17Z)) [Mitochondrial Inner Membrane]
5. Cytidine triphosphate + PA(14:0/20:4(8Z,11Z,14Z,17Z)) => Pyrophosphate + CDP-DG(14:0/20:4(8Z,11Z,14Z,17Z)); catalyst: Phosphatidate cytidylyltransferase (cdgs-1); EC 2.7.7.41
6. Glycerol 3-phosphate + CDP-DG(14:0/20:4(8Z,11Z,14Z,17Z)) => Cytidine monophosphate + PGP(14:0/20:4(8Z,11Z,14Z,17Z)); catalyst: CDP-diacylglycerol--glycerol-3-phosphate 3-phosphatidyltransferase (pgs-1); EC 2.7.8.5
7. Water + PGP(14:0/20:4(8Z,11Z,14Z,17Z)) => PG(14:0/20:4(8Z,11Z,14Z,17Z)) + Phosphate; catalyst: Uncharacterized protein (F13D11.3)
8. PG(14:0/20:4(8Z,11Z,14Z,17Z)) + CDP-DG(20:4(8Z,11Z,14Z,17Z)/20:4(8Z,11Z,14Z,17Z)) => Cytidine monophosphate + CL(14:0/20:4(8Z,11Z,14Z,17Z)/20:4(8Z,11Z,14Z,17Z)/20:4(8Z,11Z,14Z,17Z)); catalyst: Probable cardiolipin synthase (CMP-forming) (crls-1)

## Linked pathways
Glycolysis via Dihydroxyacetone phosphate

## Proteins
Probable glycerol-3-phosphate dehydrogenase 2 (gpdh-2, P34517); Probable cardiolipin synthase (CMP-forming) (crls-1, O01916); Uncharacterized protein (F13D11.3, Q19388); CDP-diacylglycerol--glycerol-3-phosphate 3-phosphatidyltransferase (pgs-1, Q9BL79); Phosphatidate cytidylyltransferase (cdgs-1, P53439); Putative 1-acyl-sn-glycerol-3-phosphate acyltransferase acl-1 (acl-1, Q93841); Probable glycerol-3-phosphate acyltransferase, mitochondrial (acl-6, Q22949)

## Metabolites
CDP-DG(14:0/20:4(8Z,11Z,14Z,17Z)); CDP-DG(20:4(8Z,11Z,14Z,17Z)/20:4(8Z,11Z,14Z,17Z)); CL(14:0/20:4(8Z,11Z,14Z,17Z)/20:4(8Z,11Z,14Z,17Z)/20:4(8Z,11Z,14Z,17Z)); Coenzyme A; Cytidine monophosphate; Cytidine triphosphate; Dihydroxyacetone phosphate; Eicosatetraenoyl-CoA; Glycerol 3-phosphate; Hydrogen Ion; LPA(14:0/0:0); NAD; NADH; PA(14:0/20:4(8Z,11Z,14Z,17Z)); PG(14:0/20:4(8Z,11Z,14Z,17Z)); PGP(14:0/20:4(8Z,11Z,14Z,17Z)); Phosphate; Pyrophosphate; Tetradecanoyl-CoA; Water

## Summary
Cardiolipin (CL) is an important component of the inner mitochondrial membrane where it constitutes about 20% of the total lipid composition. It is essential for the optimal function of numerous enzymes that are involved in mitochondrial energy metabolism (Wikipedia). Cardiolipin biosynthesis occurs mainly in the mitochondria, but there also exists an alternative synthesis route for CDP-diacylglycerol that takes place in the endoplasmic reticulum. This second route may supplement this pathway. All membrane-localized enzymes are coloured dark green in the image. First, dihydroxyacetone phosphate (or glycerone phosphate) from glycolysis is used by the cytosolic enzyme glycerol-3-phosphate dehydrogenase [NAD(+)] to synthesize sn-glycerol 3-phosphate. Second, the mitochondrial outer membrane enzyme glycerol-3-phosphate acyltransferase esterifies an acyl-group to the sn-1 position of sn-glycerol 3-phosphate to form 1-acyl-sn-glycerol 3-phosphate (lysophosphatidic acid or LPA). Third, the enzyme 1-acyl-sn-glycerol-3-phosphate acyltransferase converts LPA into phosphatidic acid (PA or 1,2-diacyl-sn-glycerol 3-phosphate) by esterifying an acyl-group to the sn-2 position of the glycerol backbone. PA is then transferred to the inner mitochondrial membrane to continue cardiolipin synthesis. Fourth, magnesium-dependent phosphatidate cytidylyltransferase catalyzes the conversion of PA into CDP-diacylglycerol. Fifth, CDP-diacylglycerol--glycerol-3-phosphate 3-phosphatidyltransferase synthesizes phosphatidylglycerophosphate (PGP). Sixth, phosphatidylglycerophosphatase and protein-tyrosine phosphatase dephosphorylates PGP to form phosphatidylglycerol (PG). Last, cardiolipin synthase catalyzes the synthesis of cardiolipin by transferring a phosphatidyl group from a second CDP-diacylglycerol to PG.